# Metabolic pathways - Paenibacillus woosongensis (part 4 of 7)
KEGG pathway pwn01100
Organism: Paenibacillus woosongensis (Prokaryotes > Bacteria > Bacilli > Paenibacillus)
Projected from a reference pathway through KEGG orthologs, so not all of it need apply to this organism.

Pimeloyl-ACP biosynthesis, BioC-BioH pathway, malonyl-ACP => pimeloyl-ACP (module M00572, partly present):
7) 3-Ketopimeloyl-[acp] methyl ester <=> 3-Hydroxypimeloyl-[acp] methyl ester. 3-Ketopimeloyl-[acp] methyl ester + NADPH + H+ <=> 3-Hydroxypimeloyl-[acp] methyl ester + NADP+ (R10120, EC 1.1.1.100). Catalysed by 3-oxoacyl-[acyl-carrier protein] reductase: QNH46_05865, QNH46_09130, QNH46_09225, fabG, QNH46_12470, QNH46_19820, QNH46_23025, QNH46_23395, QNH46_23815.
8) 3-Hydroxypimeloyl-[acp] methyl ester <=> Enoylpimeloyl-[acp] methyl ester. 3-Hydroxypimeloyl-[acp] methyl ester <=> Enoylpimeloyl-[acp] methyl ester + H2O (R10121, EC 4.2.1.59). Catalysed by 3-hydroxyacyl-[acyl-carrier-protein] dehydratase: fabZ.
9) Enoylpimeloyl-[acp] methyl ester <=> Pimeloyl-[acyl-carrier protein] methyl ester. Enoylpimeloyl-[acp] methyl ester + NADPH + H+ <=> Pimeloyl-[acyl-carrier protein] methyl ester + NADP+ (R10122, EC 1.3.1.10). Catalysed by enoyl-[acyl-carrier protein] reductase I: fabI.
10) Pimeloyl-[acyl-carrier protein] methyl ester <=> Pimeloyl-[acyl-carrier protein]. Reaction R09725. No gene is listed for this step.

Thiamine biosynthesis, prokaryotes, AIR (+ DXP/glycine) => TMP/TPP (module M00895, partly present):
1) Sulfur-carrier protein <=> Adenylyl-[sulfur-carrier protein]. Sulfur-carrier protein + ATP <=> Adenylyl-[sulfur-carrier protein] + Diphosphate (R07459, EC 2.7.7.73). Catalysed by sulfur carrier protein ThiS adenylyltransferase: QNH46_13245.
2) Adenylyl-[sulfur-carrier protein] <=> Thiocarboxy-[sulfur-carrier protein]. [Enzyme]-S-sulfanylcysteine + Adenylyl-[sulfur-carrier protein] + Reduced acceptor <=> AMP + Thiocarboxy-[sulfur-carrier protein] + [Enzyme]-cysteine + Acceptor (R07461, EC 2.8.1.4). Catalysed by tRNA uracil 4-sulfurtransferase: thiI (QNH46_16290).
3) New starting compound: Glycine <=> Iminoglycine. Glycine + Oxygen <=> Iminoglycine + Hydrogen peroxide (R07463, EC 1.4.3.19). Catalysed by glycine oxidase: QNH46_03825.
4) 1-Deoxy-D-xylulose 5-phosphate + Iminoglycine + Thiocarboxy-[sulfur-carrier protein] <=> 2-[(2R,5Z)-2-Carboxy-4-methylthiazol-5(2H)-ylidene]ethyl phosphate. 1-Deoxy-D-xylulose 5-phosphate + Iminoglycine + Thiocarboxy-[sulfur-carrier protein] <=> 2-[(2R,5Z)-2-Carboxy-4-methylthiazol-5(2H)-ylidene]ethyl phosphate + Sulfur-carrier protein + 2 H2O (R10247, EC 2.8.1.10). Catalysed by thiazole synthase: QNH46_03820.
5) 2-[(2R,5Z)-2-Carboxy-4-methylthiazol-5(2H)-ylidene]ethyl phosphate <=> 2-(2-Carboxy-4-methylthiazol-5-yl)ethyl phosphate. Reaction R09977. No gene is listed for this step.
6) New starting compound: Aminoimidazole ribotide <=> 4-Amino-2-methyl-5-(phosphooxymethyl)pyrimidine. Aminoimidazole ribotide + S-Adenosyl-L-methionine <=> 4-Amino-2-methyl-5-(phosphooxymethyl)pyrimidine + 5'-Deoxyadenosine + L-Methionine + Formate + CO (R03472, EC 4.1.99.17). Catalysed by phosphomethylpyrimidine synthase: thiC (QNH46_06945).
7) 4-Amino-2-methyl-5-(phosphooxymethyl)pyrimidine <=> 4-Amino-5-hydroxymethyl-2-methylpyrimidine diphosphate. Reaction R04509 (thiD), as in step 3 of module M00899.
8) 4-Amino-5-hydroxymethyl-2-methylpyrimidine diphosphate + 2-(2-Carboxy-4-methylthiazol-5-yl)ethyl phosphate <=> Thiamin monophosphate. 4-Amino-5-hydroxymethyl-2-methylpyrimidine diphosphate + 2-(2-Carboxy-4-methylthiazol-5-yl)ethyl phosphate <=> Thiamin monophosphate + Diphosphate + CO2 (R10712, EC 2.5.1.3). Catalysed by thiamine-phosphate pyrophosphorylase: thiE.
9) Thiamin monophosphate <=> Thiamin diphosphate. ATP + Thiamin monophosphate <=> ADP + Thiamin diphosphate (R00617, EC 2.7.4.16). Catalysed by thiamine-monophosphate kinase: thiL (QNH46_09045).

De novo pyrimidine biosynthesis, glutamine (+ PRPP) => UMP (module M00051, partly present):
1) L-Glutamine <=> Carbamoyl phosphate. 2 ATP + L-Glutamine + HCO3- + H2O <=> 2 ADP + Orthophosphate + L-Glutamate + Carbamoyl phosphate (R00575, EC 6.3.5.5). Catalysed by carbamoyl-phosphate synthase large subunit: carB (QNH46_15995); carbamoyl-phosphate synthase small subunit: carA (QNH46_16000).
2) Carbamoyl phosphate <=> N-Carbamoyl-L-aspartate. Carbamoyl phosphate + L-Aspartate <=> Orthophosphate + N-Carbamoyl-L-aspartate (R01397, EC 2.1.3.2). Catalysed by aspartate carbamoyltransferase catalytic subunit: QNH46_16010.
3) N-Carbamoyl-L-aspartate <=> (S)-Dihydroorotate. (S)-Dihydroorotate + H2O <=> N-Carbamoyl-L-aspartate (R01993, EC 3.5.2.3). Catalysed by dihydroorotase: QNH46_08585, QNH46_16005.
4) (S)-Dihydroorotate <=> Orotate. (S)-Dihydroorotate + Quinone <=> Orotate + Hydroquinone (R01868, EC 1.3.5.2). Catalysed by dihydroorotate dehydrogenase: QNH46_09665. Alternatively: (S)-Dihydroorotate + NAD+ <=> Orotate + H+ + NADH (R01869, EC 1.3.1.14). Catalysed by dihydroorotate dehydrogenase electron transfer subunit: QNH46_13065; dihydroorotate dehydrogenase (NAD+) catalytic subunit: QNH46_13060.
5) Orotate + 5-Phospho-alpha-D-ribose 1-diphosphate <=> Orotidine 5'-phosphate. Orotidine 5'-phosphate + Diphosphate <=> Orotate + 5-Phospho-alpha-D-ribose 1-diphosphate (R01870, EC 2.4.2.10). Catalysed by orotate phosphoribosyltransferase: pyrE (QNH46_15985).
6) Orotidine 5'-phosphate <=> UMP. Orotidine 5'-phosphate <=> UMP + CO2 (R00965, EC 4.1.1.23). Catalysed by orotidine-5'-phosphate decarboxylase: pyrF (QNH46_15990).

Tryptophan biosynthesis, chorismate => tryptophan (module M00023, partly present):
1) Chorismate <=> Anthranilate. Chorismate + Ammonia <=> Anthranilate + Pyruvate + H2O (R00985, EC 4.1.3.27). Catalysed by anthranilate synthase component I: trpE (QNH46_14485). Alternatively: Chorismate + L-Glutamine <=> Anthranilate + Pyruvate + L-Glutamate (R00986, EC 4.1.3.27). Catalysed by anthranilate synthase component I: trpE.
2) Anthranilate <=> N-(5-Phospho-D-ribosyl)anthranilate. N-(5-Phospho-D-ribosyl)anthranilate + Diphosphate <=> Anthranilate + 5-Phospho-alpha-D-ribose 1-diphosphate (R01073, EC 2.4.2.18). Catalysed by anthranilate phosphoribosyltransferase: trpD (QNH46_14480).
3) N-(5-Phospho-D-ribosyl)anthranilate <=> 1-(2-Carboxyphenylamino)-1-deoxy-D-ribulose 5-phosphate (R03509, EC 5.3.1.24). Catalysed by phosphoribosylanthranilate isomerase: QNH46_14470.
4) 1-(2-Carboxyphenylamino)-1-deoxy-D-ribulose 5-phosphate <=> Indoleglycerol phosphate. 1-(2-Carboxyphenylamino)-1-deoxy-D-ribulose 5-phosphate <=> Indoleglycerol phosphate + CO2 + H2O (R03508, EC 4.1.1.48). Catalysed by indole-3-glycerol phosphate synthase: trpC (QNH46_14475).
5) Indoleglycerol phosphate <=> L-Tryptophan. L-Serine + Indoleglycerol phosphate <=> L-Tryptophan + D-Glyceraldehyde 3-phosphate + H2O (R02722, EC 4.2.1.20). Catalysed by tryptophan synthase alpha chain: trpA (QNH46_14460); tryptophan synthase beta chain: trpB (QNH46_14465).

Leucine degradation, leucine => acetoacetate + acetyl-CoA (module M00036, partly present):
1) L-Leucine <=> 4-Methyl-2-oxopentanoate. L-Leucine + 2-Oxoglutarate <=> 4-Methyl-2-oxopentanoate + L-Glutamate (R01090, EC 2.6.1.42). Catalysed by branched-chain amino acid aminotransferase: ilvE, QNH46_14010.
2) 4-Methyl-2-oxopentanoate + Enzyme N6-(lipoyl)lysine => [Dihydrolipoyllysine-residue (2-methylpropanoyl)transferase] S-(3-methylbutanoyl)dihydrolipoyllysine. 4-Methyl-2-oxopentanoate + Thiamin diphosphate <=> 3-Methyl-1-hydroxybutyl-ThPP + CO2 (R07601, EC 1.2.4.4). Catalysed by 2-oxoisovalerate dehydrogenase E1 component subunit alpha: QNH46_14905; 2-oxoisovalerate dehydrogenase E1 component subunit beta: QNH46_14900. Then: 3-Methyl-1-hydroxybutyl-ThPP + Enzyme N6-(lipoyl)lysine <=> [Dihydrolipoyllysine-residue (2-methylpropanoyl)transferase] S-(3-methylbutanoyl)dihydrolipoyllysine + Thiamin diphosphate (R07602, EC 1.2.4.4). Catalysed by 2-oxoisovalerate dehydrogenase E1 component subunit alpha: QNH46_14905; 2-oxoisovalerate dehydrogenase E1 component subunit beta: QNH46_14900.
3) [Dihydrolipoyllysine-residue (2-methylpropanoyl)transferase] S-(3-methylbutanoyl)dihydrolipoyllysine <=> 3-Methylbutanoyl-CoA + Enzyme N6-(dihydrolipoyl)lysine. 3-Methylbutanoyl-CoA + Enzyme N6-(dihydrolipoyl)lysine <=> CoA + [Dihydrolipoyllysine-residue (2-methylpropanoyl)transferase] S-(3-methylbutanoyl)dihydrolipoyllysine (R04097, EC 2.3.1.168). Catalysed by 2-oxoisovalerate dehydrogenase E2 component (dihydrolipoyl transacylase): QNH46_14895.
4) Enzyme N6-(dihydrolipoyl)lysine <=> Enzyme N6-(lipoyl)lysine. Reaction R07618 (lpdA), as in step 6 of module M00009.
5) From the product of step 3: 3-Methylbutanoyl-CoA <=> 3-Methylcrotonyl-CoA. 3-Methylbutanoyl-CoA + FAD <=> 3-Methylcrotonyl-CoA + FADH2 (R04095, EC 1.3.8.7). Catalysed by acyl-CoA dehydrogenase: QNH46_12825.
6) 3-Methylcrotonyl-CoA <=> 3-Methylglutaconyl-CoA. Reaction R04138. No gene is listed for this step.
7) 3-Methylglutaconyl-CoA <=> (S)-3-Hydroxy-3-methylglutaryl-CoA. Reaction R02085. No gene is listed for this step.
8) (S)-3-Hydroxy-3-methylglutaryl-CoA <=> Acetoacetate. Reaction R01360. No gene is listed for this step.

Adenine ribonucleotide degradation, AMP => Urate (module M00958, partly present):
1) AMP <=> IMP. Reaction R00181. No gene is listed for this step.
2) IMP <=> Inosine. IMP + H2O <=> Inosine + Orthophosphate (R01126, EC 3.1.3.5). Catalysed by 5'-nucleotidase: QNH46_02780, QNH46_08430, QNH46_23940.
3) From the substrate of step 1: AMP <=> Adenosine. AMP + H2O <=> Adenosine + Orthophosphate (R00183, EC 3.1.3.5). Catalysed by 5'-nucleotidase: QNH46_02780, QNH46_08430, QNH46_23940.
4) Adenosine <=> Inosine. Adenosine + H2O <=> Inosine + Ammonia (R01560, EC 3.5.4.4). Catalysed by purine-nucleoside/S-methyl-5'-thioadenosine phosphorylase / adenosine deaminase: pgeF.
5) Inosine <=> Hypoxanthine. Inosine + Orthophosphate <=> Hypoxanthine + alpha-D-Ribose 1-phosphate (R01863, EC 2.4.2.1). Catalysed by purine-nucleoside phosphorylase: QNH46_14835; purine-nucleoside phosphorylase: deoD (QNH46_20815), deoD (QNH46_23350); purine-nucleoside/S-methyl-5'-thioadenosine phosphorylase / adenosine deaminase: pgeF.
6) Hypoxanthine <=> Xanthine. Hypoxanthine + NAD+ + H2O <=> Xanthine + NADH + H+ (R01768, EC 1.17.1.4). Catalysed by xanthine dehydrogenase molybdenum-binding subunit: QNH46_13690, QNH46_13700.
7) Xanthine <=> Urate. Xanthine + NAD+ + H2O <=> Urate + NADH + H+ (R02103, EC 1.17.1.4). Catalysed by xanthine dehydrogenase molybdenum-binding subunit: QNH46_13690, QNH46_13700.

Methylcitrate cycle (module M00982, partly present):
1) Oxaloacetate + Propanoyl-CoA <=> 2-Methylcitrate. 2-Methylcitrate + CoA <=> Propanoyl-CoA + Oxaloacetate + H2O (R00931, EC 2.3.3.5). Catalysed by 2-methylcitrate synthase: citZ.
2) 2-Methylcitrate <=> 2-Methyl-trans-aconitate. Reaction R11263. No gene is listed for this step.
3) 2-Methyl-trans-aconitate <=> (Z)-But-2-ene-1,2,3-tricarboxylate. Reaction R11264. No gene is listed for this step.
4) (Z)-But-2-ene-1,2,3-tricarboxylate <=> (2S,3R)-3-Hydroxybutane-1,2,3-tricarboxylate. (2S,3R)-3-Hydroxybutane-1,2,3-tricarboxylate <=> (Z)-But-2-ene-1,2,3-tricarboxylate + H2O (R04425, EC 4.2.1.99). Catalysed by aconitate hydratase A / 2-methylisocitrate dehydratase: acnA.
5) (2S,3R)-3-Hydroxybutane-1,2,3-tricarboxylate <=> Succinate. Reaction R00409. No gene is listed for this step.
6) Succinate <=> Fumarate. Reaction R02164 (sdhA, sdhB, QNH46_19665), as in step 8 of module M00009.
7) Fumarate <=> (S)-Malate. Reaction R01082 (QNH46_08910), as in step 9 of module M00009.
8) (S)-Malate <=> Oxaloacetate. Reaction R00342 (mdh), as in step 10 of module M00009. Alternatively: Reaction R00361 (QNH46_23720), as in step 10 of module M00009.

Menaquinone biosynthesis, futalosine pathway (module M00930, partly present):
1) Chorismate <=> 3-[(1-Carboxyvinyl)oxy]benzoate. Chorismate <=> 3-[(1-Carboxyvinyl)oxy]benzoate + H2O (R10666, EC 4.2.1.151). Catalysed by chorismate dehydratase: QNH46_14520.
2) 3-[(1-Carboxyvinyl)oxy]benzoate <=> 6-Amino-6-deoxyfutalosine. S-Adenosyl-L-methionine + 3-[(1-Carboxyvinyl)oxy]benzoate + H2O <=> 6-Amino-6-deoxyfutalosine + L-Methionine + HCO3- (R10667, EC 2.5.1.120). Catalysed by aminodeoxyfutalosine synthase: mqnE (QNH46_19800).
3) 6-Amino-6-deoxyfutalosine <=> Futalosine. Reaction R10695. No gene is listed for this step.
4) Futalosine <=> Dehypoxanthine futalosine. Futalosine + H2O <=> Dehypoxanthine futalosine + Hypoxanthine (R08587, EC 3.2.2.26). Catalysed by futalosine hydrolase: QNH46_11775.
5) Dehypoxanthine futalosine <=> Cyclic dehypoxanthine futalosine. Dehypoxanthine futalosine + S-Adenosyl-L-methionine <=> Cyclic dehypoxanthine futalosine + 5'-Deoxyadenosine + L-Methionine (R08588, EC 1.21.98.1). Catalysed by cyclic dehypoxanthinyl futalosine synthase: mqnC (QNH46_08105).
6) Cyclic dehypoxanthine futalosine <=> 1,4-Dihydroxy-6-naphthoate. Cyclic dehypoxanthine futalosine <=> 1,4-Dihydroxy-6-naphthoate + Glycerone (R08589, EC 4.1.99.29). Catalysed by 5,8-dihydroxy-2-naphthoate synthase: QNH46_11770.

Glucuronate degradation, glucuronate => pyruvate + glyceraldehyde-3P (module M00061, partly present):
1) D-Glucuronate <=> D-Fructuronate (R01482, EC 5.3.1.12). Catalysed by glucuronate isomerase: uxaC.
2) D-Fructuronate <=> D-Mannonate. Reaction R02454. No gene is listed for this step.
3) D-Mannonate <=> 2-Dehydro-3-deoxy-D-gluconate. D-Mannonate <=> 2-Dehydro-3-deoxy-D-gluconate + H2O (R05606, EC 4.2.1.8). Catalysed by mannonate dehydratase: uxuA (QNH46_19055).
4) 2-Dehydro-3-deoxy-D-gluconate <=> 2-Dehydro-3-deoxy-6-phospho-D-gluconate. Reaction R01541 (QNH46_08600, QNH46_17860), as in step 4 of module M00631.
5) 2-Dehydro-3-deoxy-6-phospho-D-gluconate <=> Pyruvate + D-Glyceraldehyde 3-phosphate. Reaction R05605 (QNH46_11725, QNH46_17855), as in step 5 of module M00631.

Phenylalanine biosynthesis, chorismate => phenylpyruvate => phenylalanine (module M00024, partly present):
1) Chorismate <=> Prephenate (R01715, EC 5.4.99.5). Catalysed by chorismate mutase: aroH (QNH46_14490); chorismate mutase: QNH46_18390; 3-deoxy-7-phosphoheptulonate synthase / chorismate mutase: QNH46_04075.
2) Prephenate <=> Phenylpyruvate. Prephenate <=> Phenylpyruvate + H2O + CO2 (R01373, EC 4.2.1.51). Catalysed by prephenate dehydratase: pheA (QNH46_18370).
3) Phenylpyruvate <=> L-Phenylalanine. L-Phenylalanine + 2-Oxoglutarate <=> Phenylpyruvate + L-Glutamate (R00694, EC 2.6.1.1, 2.6.1.9). Catalysed by histidinol-phosphate aminotransferase: hisC; aspartate aminotransferase: QNH46_05920.

Tyrosine biosynthesis, chorismate => HPP => tyrosine (module M00025, partly present):
1) Chorismate <=> Prephenate. Reaction R01715 (aroH, QNH46_18390, QNH46_04075), as in step 1 of module M00024.
2) Prephenate <=> 3-(4-Hydroxyphenyl)pyruvate. Prephenate + NAD+ <=> 3-(4-Hydroxyphenyl)pyruvate + CO2 + NADH + H+ (R01728, EC 1.3.1.12). Catalysed by prephenate dehydrogenase: QNH46_14450.
3) 3-(4-Hydroxyphenyl)pyruvate <=> L-Tyrosine. L-Tyrosine + 2-Oxoglutarate <=> 3-(4-Hydroxyphenyl)pyruvate + L-Glutamate (R00734, EC 2.6.1.1, 2.6.1.9). Catalysed by histidinol-phosphate aminotransferase: hisC; aspartate aminotransferase: QNH46_05920.

C1-unit interconversion, prokaryotes (module M00140, partly present):
1) Tetrahydrofolate <=> 5,10-Methylenetetrahydrofolate. 5,10-Methylenetetrahydrofolate + Glycine + H2O <=> Tetrahydrofolate + L-Serine (R00945, EC 2.1.2.1). Catalysed by glycine hydroxymethyltransferase: glyA (QNH46_22435).
2) 5,10-Methylenetetrahydrofolate <=> 5,10-Methenyltetrahydrofolate. 5,10-Methylenetetrahydrofolate + NADP+ <=> 5,10-Methenyltetrahydrofolate + NADPH (R01220, EC 1.5.1.5). Catalysed by methylenetetrahydrofolate dehydrogenase (NADP+) / methenyltetrahydrofolate cyclohydrolase: folD (QNH46_14975).
3) 5,10-Methenyltetrahydrofolate <=> 10-Formyltetrahydrofolate. 5,10-Methenyltetrahydrofolate + H2O <=> 10-Formyltetrahydrofolate + H+ (R01655, EC 3.5.4.9). Catalysed by methylenetetrahydrofolate dehydrogenase (NADP+) / methenyltetrahydrofolate cyclohydrolase: folD.
4) 10-Formyltetrahydrofolate <=> Tetrahydrofolate. Reaction R00943. No gene is listed for this step.

Isoleucine biosynthesis, pyruvate => 2-oxobutanoate (module M00535, partly present):
1) Pyruvate <=> (R)-2-Methylmalate. Reaction R07399. No gene is listed for this step.
2) (R)-2-Methylmalate <=> 2-Methylmaleate. (R)-2-Methylmalate <=> 2-Methylmaleate + H2O (R03896, EC 4.2.1.35). Catalysed by 3-isopropylmalate/(R)-2-methylmalate dehydratase large subunit: leuC; 3-isopropylmalate/(R)-2-methylmalate dehydratase small subunit: leuD.
3) 2-Methylmaleate <=> D-erythro-3-Methylmalate. 2-Methylmaleate + H2O <=> D-erythro-3-Methylmalate (R03898, EC 4.2.1.35). Catalysed by 3-isopropylmalate/(R)-2-methylmalate dehydratase large subunit: leuC; 3-isopropylmalate/(R)-2-methylmalate dehydratase small subunit: leuD.
4) D-erythro-3-Methylmalate <=> 2-Oxobutanoate. 2-Oxobutanoate + CO2 + NADH + H+ <=> D-erythro-3-Methylmalate + NAD+ (R00994, EC 1.1.1.85). Catalysed by 3-isopropylmalate dehydrogenase: leuB.

Guanine ribonucleotide degradation, GMP => Urate (module M00959, partly present):
1) GMP <=> Guanosine. GMP + H2O <=> Guanosine + Orthophosphate (R01227, EC 3.1.3.5). Catalysed by 5'-nucleotidase: QNH46_02780, QNH46_08430, QNH46_23940.
2) Guanosine <=> Guanine. Guanosine + Orthophosphate <=> Guanine + alpha-D-Ribose 1-phosphate (R02147, EC 2.4.2.1). Catalysed by purine-nucleoside phosphorylase: QNH46_14835; purine-nucleoside phosphorylase: deoD; purine-nucleoside/S-methyl-5'-thioadenosine phosphorylase / adenosine deaminase: pgeF.
3) Guanine <=> Xanthine. Reaction R01676. No gene is listed for this step.
4) Xanthine <=> Urate. Reaction R02103 (QNH46_13690, QNH46_13700), as in step 7 of module M00958.

GDP-D-Rha4N biosynthesis, Fru-6P => GDP-D-Rha4N (module M01006, partly present):
1) D-Fructose 6-phosphate <=> D-Mannose 6-phosphate. D-Mannose 6-phosphate <=> D-Fructose 6-phosphate (R00772, EC 5.3.1.8). Catalysed by mannose-6-phosphate isomerase: manA (QNH46_15850).
2) D-Mannose 6-phosphate <=> D-Mannose 1-phosphate. Reaction R01818. No gene is listed for this step.
3) D-Mannose 1-phosphate <=> GDP-mannose. GTP + D-Mannose 1-phosphate <=> Diphosphate + GDP-mannose (R00885, EC 2.7.7.13). Catalysed by mannose-1-phosphate guanylyltransferase: QNH46_17770.
4) GDP-mannose <=> GDP-4-dehydro-6-deoxy-D-mannose. Reaction R00888. No gene is listed for this step.
5) GDP-4-dehydro-6-deoxy-D-mannose <=> GDP-4-amino-4,6-dideoxy-alpha-D-mannose. GDP-4-amino-4,6-dideoxy-alpha-D-mannose + 2-Oxoglutarate <=> GDP-4-dehydro-6-deoxy-D-mannose + L-Glutamate (R10460, EC 2.6.1.102). Catalysed by perosamine synthetase: QNH46_09100.

Assimilatory nitrate reduction, nitrate => ammonia (module M00531, partly present):
1) Nitrate <=> Nitrite. Reaction R00791 or R00794 or R00796 or R00798. No gene is listed for this step.
2) Nitrite <=> Ammonia. Ammonia + 3 NAD+ + 2 H2O <=> Nitrite + 3 NADH + 3 H+ (R00787, EC 1.7.1.4). Catalysed by nitrite reductase [NAD(P)H] small subunit: nirD (QNH46_15240); nitrite reductase [NAD(P)H] large subunit: nirB (QNH46_15245). Alternatively: Ammonia + 3 NADP+ + 2 H2O <=> Nitrite + 3 NADPH + 3 H+ (R00789, EC 1.7.1.4). Catalysed by nitrite reductase [NAD(P)H] small subunit: nirD; nitrite reductase [NAD(P)H] large subunit: nirB.

Glycogen degradation, glycogen => glucose-6P (module M00855, partly present):
1) Starch <=> D-Glucose 1-phosphate. Starch + Orthophosphate <=> Amylose + D-Glucose 1-phosphate (R02111, EC 2.4.1.1). Catalysed by glycogen phosphorylase: QNH46_15055; pullulanase: pulA (QNH46_02860).
2) D-Glucose 1-phosphate <=> D-Glucose 6-phosphate (R08639, EC 5.4.2.2). Catalysed by phosphoglucomutase: QNH46_22310.

UDP-GalNAcA biosynthesis, UDP-GlcNAc => UDP-GalNAcA (module M01036, partly present):
1) UDP-N-acetyl-alpha-D-glucosamine <=> UDP-N-acetyl-2-amino-2-deoxy-D-glucuronate. UDP-N-acetyl-alpha-D-glucosamine + 2 NAD+ + H2O <=> UDP-N-acetyl-2-amino-2-deoxy-D-glucuronate + 2 NADH + 2 H+ (R00421, EC 1.1.1.136). Catalysed by UDP-N-acetyl-D-glucosamine/UDP-N-acetyl-D-galactosamine dehydrogenase: QNH46_18870; UDP-N-acetyl-D-glucosamine dehydrogenase: QNH46_06885, QNH46_15330.
2) UDP-N-acetyl-2-amino-2-deoxy-D-glucuronate <=> UDP-N-acetyl-D-galactosaminuronic acid. Reaction R08706. No gene is listed for this step.
3) From the substrate of step 1: UDP-N-acetyl-alpha-D-glucosamine <=> UDP-N-acetyl-D-galactosamine. Reaction R00418. No gene is listed for this step.
4) UDP-N-acetyl-D-galactosamine <=> UDP-N-acetyl-D-galactosaminuronic acid. UDP-N-acetyl-D-galactosamine + 2 NAD+ + H2O <=> UDP-N-acetyl-D-galactosaminuronic acid + 2 NADH + 2 H+ (R06894, EC 1.1.1.-). Catalysed by UDP-N-acetyl-D-glucosamine/UDP-N-acetyl-D-galactosamine dehydrogenase: QNH46_18870.

Further reactions:
- Propenoyl-CoA <=> Propanoyl-CoA. Propanoyl-CoA + NADP+ <=> Propenoyl-CoA + NADPH + H+ (R00919, EC 1.3.1.-). Catalysed by acrylyl-CoA reductase (NADPH): QNH46_11295.
- Catechol <=> 2-Hydroxymuconate semialdehyde. Catechol + Oxygen <=> 2-Hydroxymuconate semialdehyde (R00816, EC 1.13.11.2). Catalysed by catechol 2,3-dioxygenase: QNH46_11935, QNH46_11950.
- 4-Hydroxy-2-oxopentanoate <=> Pyruvate + Acetaldehyde. Acetaldehyde + Pyruvate <=> 4-Hydroxy-2-oxopentanoate (R00750, EC 4.1.3.39). Catalysed by 4-hydroxy 2-oxovalerate aldolase: QNH46_07665, QNH46_08355.
- Acetaldehyde <=> Acetyl-CoA. Acetaldehyde + CoA + NAD+ <=> Acetyl-CoA + NADH + H+ (R00228, EC 1.2.1.10). Catalysed by acetaldehyde dehydrogenase / alcohol dehydrogenase: adhE (QNH46_15205).
- 4-Methylcatechol <=> 2-Hydroxy-5-methyl-cis,cis-muconic semialdehyde. 4-Methylcatechol + Oxygen <=> 2-Hydroxy-5-methyl-cis,cis-muconic semialdehyde (R05295, EC 1.13.11.2). Catalysed by catechol 2,3-dioxygenase: QNH46_11935, QNH46_11950.
- 3-Oxo-OPC8-CoA <=> OPC6-CoA. OPC6-CoA + Acetyl-CoA <=> CoA + 3-Oxo-OPC8-CoA (R07891, EC 2.3.1.16). Catalysed by acetyl-CoA acyltransferase: QNH46_11840.
- 3-Oxo-OPC6-CoA <=> OPC4-CoA. OPC4-CoA + Acetyl-CoA <=> CoA + 3-Oxo-OPC6-CoA (R07895, EC 2.3.1.16). Catalysed by acetyl-CoA acyltransferase: QNH46_11840.
- 3-Oxo-OPC4-CoA <=> (+)-7-Isojasmonic acid CoA. (+)-7-Isojasmonic acid CoA + Acetyl-CoA <=> CoA + 3-Oxo-OPC4-CoA (R07899, EC 2.3.1.16). Catalysed by acetyl-CoA acyltransferase: QNH46_11840.
- Phosphoenolpyruvate <=> Oxaloacetate. Orthophosphate + Oxaloacetate <=> H2O + Phosphoenolpyruvate + CO2 (R00345, EC 4.1.1.31). Catalysed by phosphoenolpyruvate carboxylase: ppc (QNH46_21250).
- 2-Oxoglutarate <=> L-Glutamate. L-Glutamate + NADP+ + H2O <=> 2-Oxoglutarate + Ammonia + NADPH + H+ (R00248, EC 1.4.1.4). Catalysed by glutamate dehydrogenase (NADP+): gdhA (QNH46_22840).
- trans-Anhydromevalonate 5-phosphate <=> Isopentenyl phosphate. trans-Anhydromevalonate 5-phosphate <=> Isopentenyl phosphate + CO2 (R12895, EC 4.1.1.126). Catalysed by flavin prenyltransferase: QNH46_14525.
- (5S,6S)-6-Amino-5-hydroxycyclohexa-1,3-diene-1-carboxylate <=> (1R,6S)-6-Amino-5-oxocyclohex-2-ene-1-carboxylate (R09707, EC 5.3.3.17). Catalysed by trans-2,3-dihydro-3-hydroxyanthranilate isomerase: QNH46_23665.
- Chorismate <=> Isochorismate (R01717, EC 5.4.4.2). Catalysed by isochorismate synthase: dhbC (QNH46_10235).
- Hydroxypyruvate <=> D-Glycerate. D-Glycerate + NAD+ <=> Hydroxypyruvate + NADH + H+ (R01388, EC 1.1.1.81). Catalysed by glyoxylate/hydroxypyruvate/2-ketogluconate reductase: QNH46_07360, QNH46_08570.
- D-Glycerate <=> 2-Phospho-D-glycerate. D-Glycerate + ATP <=> 2-Phospho-D-glycerate + ADP (R08572, EC 2.7.1.165). Catalysed by glycerate 2-kinase: QNH46_23800.
- 2-Phosphoglycolate <=> Glycolate. 2-Phosphoglycolate + H2O <=> Glycolate + Orthophosphate (R01334, EC 3.1.3.18). Catalysed by phosphoglycolate phosphatase: QNH46_08755, QNH46_17135, QNH46_17960.
- Glyoxylate + L-Glutamate <=> 2-Oxoglutarate + Glycine. Glycine + 2-Oxoglutarate <=> Glyoxylate + L-Glutamate (R00372, EC 2.6.1.44). Catalysed by alanine-glyoxylate transaminase / (R)-3-amino-2-methylpropionate-pyruvate transaminase: QNH46_03600.
- Glyoxylate <=> Glycine. L-Alanine + Glyoxylate <=> Pyruvate + Glycine (R00369, EC 2.6.1.44). Catalysed by alanine-glyoxylate transaminase / (R)-3-amino-2-methylpropionate-pyruvate transaminase: QNH46_03600.
- Hydroxypyruvate <=> D-Glycerate. D-Glycerate + NADP+ <=> Hydroxypyruvate + NADPH + H+ (R01392, EC 1.1.1.79, 1.1.1.81). Catalysed by glyoxylate/hydroxypyruvate/2-ketogluconate reductase: QNH46_07360, QNH46_08570.
- Glycine <=> Ammonia. Glycine + Tetrahydrofolate + NAD+ <=> 5,10-Methylenetetrahydrofolate + Ammonia + CO2 + NADH + H+ (R01221, EC 1.4.1.27). Catalysed by dihydrolipoyl dehydrogenase: lpdA.
- Uridine <=> alpha-D-Ribose 1-phosphate. Uridine + Orthophosphate <=> Uracil + alpha-D-Ribose 1-phosphate (R01876, EC 2.4.2.2). Catalysed by pyrimidine-nucleoside phosphorylase: QNH46_20810.
- 1,4-Dihydroxy-2-naphthoate + all-trans-Polyprenyl diphosphate <=> Demethylmenaquinol. all-trans-Polyprenyl diphosphate + 1,4-Dihydroxy-2-naphthoate <=> Demethylmenaquinol + Diphosphate + CO2 (R10757, EC 2.5.1.74). Catalysed by 1,4-dihydroxy-2-naphthoate polyprenyltransferase: QNH46_22975.
- Demethylmenaquinol <=> Menaquinol. Demethylmenaquinol + S-Adenosyl-L-methionine <=> Menaquinol + S-Adenosyl-L-homocysteine (R09736, EC 2.1.1.163). Catalysed by demethylmenaquinone methyltransferase / 2-methoxy-6-polyprenyl-1,4-benzoquinol methylase: QNH46_14535.
- 4-Hydroxybenzoate + all-trans-Polyprenyl diphosphate <=> 4-Hydroxy-3-polyprenylbenzoate. all-trans-Polyprenyl diphosphate + 4-Hydroxybenzoate <=> 4-Hydroxy-3-polyprenylbenzoate + Diphosphate (R05000, EC 2.5.1.39). Catalysed by 4-hydroxybenzoate polyprenyltransferase: QNH46_03605, QNH46_14530.
- 4-Hydroxy-3-polyprenylbenzoate <=> 2-Polyprenylphenol. 2-Polyprenylphenol + CO2 <=> 4-Hydroxy-3-polyprenylbenzoate (R04985, EC 4.1.1.98). Catalysed by 4-hydroxy-3-polyprenylbenzoate decarboxylase: QNH46_12195; flavin prenyltransferase: QNH46_14525.
- 2-Methoxy-6-all-trans-polyprenyl-1,4-benzoquinol <=> 5-Methoxy-2-methyl-3-(all-trans-polyprenyl)benzene-1,4-diol. S-Adenosyl-L-methionine + 2-Methoxy-6-all-trans-polyprenyl-1,4-benzoquinol <=> S-Adenosyl-L-homocysteine + 5-Methoxy-2-methyl-3-(all-trans-polyprenyl)benzene-1,4-diol (R09737, EC 2.1.1.201). Catalysed by demethylmenaquinone methyltransferase / 2-methoxy-6-polyprenyl-1,4-benzoquinol methylase: QNH46_14535.
- UDP-glucose <=> UDP-glucuronate. UDP-glucose + H2O + 2 NAD+ <=> UDP-glucuronate + 2 NADH + 2 H+ (R00286, EC 1.1.1.22). Catalysed by UDPglucose 6-dehydrogenase: QNH46_21845.
- beta-D-Glucuronoside <=> D-Glucuronate. H2O + beta-D-Glucuronoside <=> D-Glucuronate + Alcohol (R01478, EC 3.2.1.31). Catalysed by beta-glucuronidase: QNH46_22630.
- Xylitol <=> D-Xylulose. Xylitol + NAD+ <=> D-Xylulose + NADH + H+ (R01896, EC 1.1.1.14). Catalysed by L-iditol 2-dehydrogenase: QNH46_04640, QNH46_17665.
- D-Xylulose <=> D-Xylulose 5-phosphate. ATP + D-Xylulose <=> ADP + D-Xylulose 5-phosphate (R01639, EC 2.7.1.17). Catalysed by xylulokinase: xylB (QNH46_02390).
- N-Succinyl-2-L-amino-6-oxoheptanedioate <=> N-Succinyl-LL-2,6-diaminoheptanedioate. N-Succinyl-LL-2,6-diaminoheptanedioate + 2-Oxoglutarate <=> N-Succinyl-2-L-amino-6-oxoheptanedioate + L-Glutamate (R04475, EC 2.6.1.17). Catalysed by acetylornithine/N-succinyldiaminopimelate aminotransferase: QNH46_22040.
- (GlcA)2 (GlcNAc)1 (S)1 <=> (GlcA)1 (GlcNAc)1 (S)1. G13040 + H2O <=> G09660 + D-Glucuronate (R07818, EC 3.2.1.31). Catalysed by beta-glucuronidase: QNH46_22630.
- (3S)-3-Hydroxyadipyl-CoA <=> 3-Oxoadipyl-CoA. (3S)-3-Hydroxyadipyl-CoA + NAD+ <=> 3-Oxoadipyl-CoA + NADH + H+ (R06941, EC 1.1.1.157). Catalysed by 3-hydroxybutyryl-CoA dehydrogenase: QNH46_14290.
- 3-Oxoadipyl-CoA <=> Succinyl-CoA. Succinyl-CoA + Acetyl-CoA <=> CoA + 3-Oxoadipyl-CoA (R00829, EC 2.3.1.16). Catalysed by acetyl-CoA acyltransferase: QNH46_11840.
- Oxaloacetate <=> L-Aspartate. L-Aspartate + 2-Oxoglutarate <=> Oxaloacetate + L-Glutamate (R00355, EC 2.6.1.1). Catalysed by aspartate aminotransferase: QNH46_05920.
- Anthraniloyl-CoA <=> 2-Methylquinolin-4-ol. Anthraniloyl-CoA + 2 Malonyl-CoA <=> 2-Methylquinolin-4-ol + 3 CO2 + 3 CoA (R12049, EC 2.3.1.-). Catalysed by acyl carrier protein: QNH46_01710, QNH46_09075, QNH46_09145, QNH46_09155, acpP (QNH46_10635).
- Indoleglycerol phosphate <=> Indole. Indoleglycerol phosphate <=> Indole + D-Glyceraldehyde 3-phosphate (R02340, EC 4.2.1.20). Catalysed by tryptophan synthase alpha chain: trpA; tryptophan synthase beta chain: trpB.
- L-2-Amino-6-oxoheptanedioate <=> meso-2,6-Diaminoheptanedioate. meso-2,6-Diaminoheptanedioate + NADP+ + H2O <=> L-2-Amino-6-oxoheptanedioate + Ammonia + NADPH + H+ (R02755, EC 1.4.1.16). Catalysed by diaminopimelate dehydrogenase: QNH46_02985.
- Acetate <=> Acetyl-CoA. ATP + Acetate + CoA <=> AMP + Diphosphate + Acetyl-CoA (R00235, EC 6.2.1.1). Catalysed by acetyl-CoA synthetase: acsA (QNH46_15640).
- 5,10-Methylenetetrahydrofolate <=> 5-Methyltetrahydrofolate. 5-Methyltetrahydrofolate + NAD+ <=> 5,10-Methylenetetrahydrofolate + NADH + H+ (R07168, EC 1.5.1.54). Catalysed by methionine synthase / methylenetetrahydrofolate reductase (NADH): QNH46_15490.
- 2-Oxo-3-hydroxy-4-phosphobutanoate <=> O-Phospho-4-hydroxy-L-threonine. O-Phospho-4-hydroxy-L-threonine + 2-Oxoglutarate <=> 2-Oxo-3-hydroxy-4-phosphobutanoate + L-Glutamate (R05085, EC 2.6.1.52). Catalysed by phosphoserine aminotransferase: serC.
- L-4-Hydroxyphenylglycine + L-Arginine + L-Serine <=> Nocardicin G. 5 ATP + 3 L-4-Hydroxyphenylglycine + L-Arginine + L-Serine + H2O <=> 5 AMP + 5 Diphosphate + Nocardicin G + L-4-Hydroxyphenylglycyl-L-arginine (R10880). Catalysed by MbtH protein: QNH46_10255.
- O-Phospho-L-serine <=> N-[(2S)-2-Amino-2-carboxyethyl]-L-glutamate. O-Phospho-L-serine + L-Glutamate <=> N-[(2S)-2-Amino-2-carboxyethyl]-L-glutamate + Orthophosphate (R11705, EC 2.5.1.140). Catalysed by N-(2-amino-2-carboxyethyl)-L-glutamate synthase: sbnA (QNH46_05355), sbnA (QNH46_21125).
- Thiamin monophosphate <=> Thiamine. Thiamin monophosphate + H2O <=> Thiamine + Orthophosphate (R02135, EC 3.1.3.1, 3.1.3.100). Catalysed by alkaline phosphatase: QNH46_07060; ribosome biogenesis GTPase / thiamine phosphate phosphatase: rsgA (QNH46_15415).
- Thiamine <=> Thiamin diphosphate. ATP + Thiamine <=> AMP + Thiamin diphosphate (R00619, EC 2.7.6.2). Catalysed by thiamine pyrophosphokinase: QNH46_13230.
- UDP-N-acetyl-alpha-D-glucosamine <=> UDP-2-acetamido-2,6-dideoxy-beta-L-arabino-hexos-4-ulose. UDP-N-acetyl-alpha-D-glucosamine <=> UDP-2-acetamido-2,6-dideoxy-beta-L-arabino-hexos-4-ulose + H2O (R09697, EC 4.2.1.115). Catalysed by UDP-N-acetylglucosamine 4,6-dehydratase: QNH46_06855, QNH46_06895.
- 2-trans,6-trans-Farnesal <=> Farnesoic acid. 2-trans,6-trans-Farnesal + NAD+ + H2O <=> Farnesoic acid + NADH + H+ (R08146, EC 1.2.1.3). Catalysed by aldehyde dehydrogenase (NAD+): QNH46_12345.
- Dethiobiotin <=> Biotin. Dethiobiotin + Sulfur donor + 2 S-Adenosyl-L-methionine + 2 e- + 2 H+ <=> Biotin + 2 L-Methionine + 2 5'-Deoxyadenosine (R01078, EC 2.8.1.6). Catalysed by biotin synthase: bioB (QNH46_10395).
- L-Threonine <=> 2-Oxobutanoate. L-Threonine <=> 2-Oxobutanoate + Ammonia (R00996, EC 4.3.1.19). Catalysed by threonine dehydratase: ilvA (QNH46_04610).
